One subsystem of P. pastoris model iMT1026 v3 (ymorningrock/ferulic-acid-tolerance), a genome-scale metabolic model of Komagataella phaffii GS115: 11 reactions and 13 genes.

1. methylglyoxal synthase, EC 4.2.3.3
   Dihydroxyacetone phosphate → Phosphate + Methylglyoxal  (cytosol)

2. lactoylglutathione lyase, EC 4.4.1.5
   Reduced glutathione + Methylglyoxal → (R)-S-Lactoylglutathione  (cytosol)
   Genes: PAS_chr4_0842

3. hydroxyacylglutathione hydrolase, EC 3.1.2.6
   H2O + (R)-S-Lactoylglutathione → H+ + Reduced glutathione + D-Lactate  (cytosol)
   Genes: PAS_chr3_0783

4. D-lactate dehydrogenase, cytosolic/mitochondrial, EC 1.1.2.3
   2 Ferricytochrome c [mitochondria] + D-Lactate [cytosol] → 2 H+ [cytosol] + 2 Ferrocytochrome C [mitochondria] + Pyruvate [cytosol]
   Genes: PAS_chr4_0272 or PAS_chr4_0018 or PAS_chr4_0018 or PAS_chr3_1021 or PAS_chr3_0674

5. pyruvate carboxylase, EC 6.4.1.1
   ATP + Pyruvate + Bicarbonate → H+ + Phosphate + ADP + Oxaloacetate  (cytosol)
   Genes: PAS_chr2-2_0024

6. phosphoenolpyruvate carboxykinase, EC 4.1.1.49
   ATP + Oxaloacetate → CO2 + ADP + Phosphoenolpyruvate  (cytosol)
   Genes: PAS_FragB_0061

7. L-Lactaldehyde:NADP+ 1-oxidoreductase, EC 1.1.1.21
   H+ + NADPH + Methylglyoxal → NADP + L-Lactaldehyde  (cytosol)
   Genes: PAS_chr3_0744 or PAS_chr4_0336

8. malic enzyme (NADP), mitochondrial, EC 1.1.1.40
   NADP + L-Malate → Pyruvate + CO2 + NADPH  (mitochondria)
   Genes: PAS_chr3_0181

9. malate synthase, EC 2.3.3.9
   H2O + Acetyl-CoA + Glyoxylate → H+ + CoA + L-Malate  (cytosol)
   Genes: PAS_chr4_0191 or PAS_chr1-4_0459

10. malate synthase, EC 2.3.3.9
   H2O + Acetyl-CoA + Glyoxylate → CoA + L-Malate + H+  (peroxisome)
   Genes: PAS_chr4_0191

11. malic enzyme (NAD), mitochondrial, EC 1.1.1.38
   NAD+ + L-Malate → Pyruvate + CO2 + NADH  (mitochondria)
   Genes: PAS_chr3_0181

Genes: PAS_chr3_0181, PAS_chr4_0842, PAS_chr3_0783, PAS_chr4_0191, PAS_chr1-4_0459, PAS_chr2-2_0024, PAS_FragB_0061, PAS_chr4_0272, PAS_chr4_0018, PAS_chr3_1021, PAS_chr3_0674, PAS_chr3_0744, PAS_chr4_0336

Subsystem: Pyruvate metabolism